Lactobacillus crispatus strain UMNLC23 (Tjmoutinho/Lactobacillus): Vitamin B6 metabolism
Organism: Lactobacillus crispatus
6 reactions and 4 genes.
The model file names no subsystems; reactions are grouped by the subsystem or pathway that their identifiers have in BiGG, VMH, KEGG or MetaCyc, so a group may be only a fragment of its pathway.

1. D-erythrose 4-phosphate:NAD+ oxidoreductase, EC 1.2.1.72
   H2O + NAD + D-Erythrose4-phosphate → NADH + 2 H+ + 4-Phosphoerythronate  (cytosol)
   Genes: 47770__SBML_DOTYSBML_DOT__peg_._1637

2. ATP:pyridoxal 5'-phosphotransferase, EC 2.7.1.35
   ATP + Pyridoxal ⇌ ADP + Pyridoxal phosphate + H+  (cytosol)
   Genes: 47770__SBML_DOTYSBML_DOT__peg_._317 or 47770__SBML_DOTYSBML_DOT__peg_._1250

3. O-Phospho-4-hydroxy-L-threonine phospho-lyase (adding water), EC 4.2.3.1
   H2O + 4-(Phosphonooxy)-threonine → Phosphate + 4-Hydroxy-L-threonine  (cytosol)
   Genes: 47770__SBML_DOTYSBML_DOT__peg_._1252

4. ATP:pyridoxine 5'-phosphotransferase, EC 2.7.1.-, 2.7.1.35
   ATP + Pyridoxol ⇌ ADP + H+ + Pyridoxine phosphate  (cytosol)
   Genes: 47770__SBML_DOTYSBML_DOT__peg_._317 or 47770__SBML_DOTYSBML_DOT__peg_._1250

5. ATP:pyridoxal 5'-phosphotransferase, EC 2.7.1.35
   ATP + PM ⇌ ADP + H+ + Pyridoxamine phosphate  (cytosol)
   Genes: 47770__SBML_DOTYSBML_DOT__peg_._317 or 47770__SBML_DOTYSBML_DOT__peg_._1250

6. Pyridoxal 5-phosphate synthase
   L-Glutamine + Glyceraldehyde3-phosphate + D-Ribulose5-phosphate → 3 H2O + Phosphate + Pyridoxal phosphate + L-Glutamate + H+  (cytosol)